AGORA2 Streptococcus mitis SK569: Fructose and mannose metabolism
Organism: Streptococcus mitis SK569
10 reactions and 19 genes.

- ATP + Erythritol ⇌ ADP + D-Erythritol 4-phosphate in the cytosol. ATP:erythritol 4-phosphotransferase, encoded by HMPREF9959_RS04340 or WP_000076764.1.
- ATP + L-fucose → ADP + L-Fucose 1-phosphate + H+ in the cytosol. Fucokinase (EC 2.7.1.52), encoded by HMPREF9959_RS08025 or WP_000640812.1.
- ATP + D-Mannose → ADP + H+ + D-Mannose 6-phosphate in the cytosol. Hexokinase (D-Mannose:ATP) (EC 2.7.1.1, 2.7.1.7), no gene assigned.
- D-Mannose 6-phosphate ⇌ D-Fructose 6-phosphate in the cytosol. Mannose-6-Phosphate Isomerase (EC 5.3.1.8), encoded by HMPREF9959_RS08885 or WP_001294307.1.
- H2O + NAD+ + Salicylaldehyde ⇌ 2 H+ + NADH + Salicylic acid, o-Hydroxybenzoic acid in the cytosol. salicylaldehyde:NAD+ oxidoreductase, encoded by WP_000542498.1 or HMPREF9959_RS09580.
- D-glucose ⇌ D-Fructose in the cytosol. xylose isomerase (EC 5.3.1.5), encoded by HMPREF9959_RS03280 or KK076_RS00970.
- ATP + D-Fructose → ADP + D-Fructose 6-phosphate + H+ in the cytosol. Hexokinase (D-Fructose:ATP) (EC 2.7.1.1, 2.7.1.4), encoded by HMPREF9959_RS02830 or WP_000164315.1.
- ATP + D-Fructose → ADP + D-Fructose 1-phosphate + H+ in the cytosol. Ketohexokinase (EC 2.7.1.3), encoded by HMPREF9959_RS07740.
- D-Fructose 1-phosphate ⇌ Dihydroxyacetone phosphate + D-Glyceraldehyde in the cytosol. D-Fructose 1-Phosphate D-Glyceraldehyde-3-Phosphate-Lyase (EC 4.1.2.13), encoded by HMPREF9959_RS07300.
- ATP + D-Glyceraldehyde → ADP + Glyceraldehyde 3-phosphate + H+ in the cytosol. Triokinase (EC 2.7.1.28), encoded by HMPREF9959_RS02965 or WP_000706442.1 or HMPREF9959_RS10835 or HMPREF9959_RS10215 or HMPREF9959_RS10660.

Genes: HMPREF9959_RS04340, WP_000076764.1, HMPREF9959_RS07300, HMPREF9959_RS08025, WP_000640812.1, HMPREF9959_RS02830, WP_000164315.1, HMPREF9959_RS07740, HMPREF9959_RS08885, WP_001294307.1, WP_000542498.1, HMPREF9959_RS09580, HMPREF9959_RS02965, WP_000706442.1, HMPREF9959_RS10835, HMPREF9959_RS10215, HMPREF9959_RS10660, HMPREF9959_RS03280, KK076_RS00970